De Novo Triacylglycerol Biosynthesis TG(i-20:0/12:0/i-21:0) (SMP0103716, PW104756)

Organism: Mus musculus
Category: Metabolic

Summary:
A triglyceride (TG, triacylglycerol, TAG, or triacylglyceride) is an ester derived from glycerol and three fatty acids. Triglycerides are the main constituents of body fat in humans and other animals, as well as vegetable fat. They are also present in the blood to enable the bidirectional transference of adipose fat and blood glucose from the liver, and are a major component of human skin oils (Wikipedia). De novo biosynthesis of triglycerides is also known as the phosphatidic acid pathway, and it is mainly associated with the liver and adipose tissue. All membrane-localized enzymes are coloured dark green in the image. First, dihydroxyacetone phosphate (or glycerone phosphate) from glycolysis is used by the cytosolic enzyme glycerol-3-phosphate dehydrogenase [NAD(+)] to synthesize sn-glycerol 3-phosphate. Second, the mitochondrial outer membrane enzyme glycerol-3-phosphate acyltransferase esterifies an acyl-group to the sn-1 position of sn-glycerol 3-phosphate to form 1-acyl-sn-glycerol 3-phosphate (lysophosphatidic acid or LPA). The next three steps are localized to the endoplasmic reticulum membrane. The enzyme 1-acyl-sn-glycerol-3-phosphate acyltransferase converts LPA into phosphatidic acid (1,2-diacyl-sn-glycerol 3-phosphate) by esterifying an acyl-group to the sn-2 position of the glycerol backbone. Next, magnesium-dependent phosphatidate phosphatase catalyzes the conversion of phosphatidic acid into diacylglycerol. Last, the enzyme diacylglycerol O-acyltransferase synthesizes triacylglycerol from diacylglycerol and a fatty acyl-CoA.

Reactions:
1. NADH + Dihydroxyacetone phosphate + Hydrogen Ion => NAD + Glycerol 3-phosphate; catalysed by Glycerol-3-phosphate dehydrogenase [NAD(+)], cytoplasmic (Gpd1)
2. Isoeicosanoyl-CoA + Glycerol 3-phosphate => Coenzyme A + LPA(i-20:0/0:0); catalysed by Glycerol-3-phosphate acyltransferase 1, mitochondrial (Gpam)
3. Transport: LPA(i-20:0/0:0) [Mitochondrial Outer Membrane] => LPA(i-20:0/0:0) [Endoplasmic Reticulum Membrane]
4. LPA(i-20:0/0:0) + Lauroyl-CoA => Coenzyme A + PA(i-20:0/12:0); catalysed by 1-acyl-sn-glycerol-3-phosphate acyltransferase beta (Agpat2)
5. Water + PA(i-20:0/12:0) => DG(i-20:0/12:0/0:0) + Phosphate; catalysed by Phosphatidate phosphatase LPIN1 (Lpin1)
6. Isoheneicosanoyl-CoA + DG(i-20:0/12:0/0:0) => Coenzyme A + TG(i-20:0/12:0/i-21:0); catalysed by Diacylglycerol O-acyltransferase 1 (Dgat1)

Linked pathways:
Glycolysis via Dihydroxyacetone phosphate

Proteins:
Diacylglycerol O-acyltransferase 1 (Dgat1, Q9Z2A7); Glycerol-3-phosphate acyltransferase 1, mitochondrial (Gpam, Q61586); Phosphatidate phosphatase LPIN1 (Lpin1, Q91ZP3); 1-acyl-sn-glycerol-3-phosphate acyltransferase beta (Agpat2, Q8K3K7); Glycerol-3-phosphate dehydrogenase [NAD(+)], cytoplasmic (Gpd1, P13707)

Metabolites:
Coenzyme A; DG(i-20:0/12:0/0:0); Dihydroxyacetone phosphate; Glycerol 3-phosphate; Hydrogen Ion; Isoeicosanoyl-CoA; Isoheneicosanoyl-CoA; LPA(i-20:0/0:0); Lauroyl-CoA; NAD; NADH; PA(i-20:0/12:0); Phosphate; TG(i-20:0/12:0/i-21:0); Water